# Cardiolipin Biosynthesis CL(16:0/18:2(9Z,12Z)/18:2(9Z,12Z)/16:1(9Z)) (SMP0092751, PW093772)

Organism: Rattus norvegicus
Category: Metabolic

## Reactions and transport
1. NADH + Dihydroxyacetone phosphate + Hydrogen Ion => NAD + Glycerol 3-phosphate; enzyme: Glycerol-3-phosphate dehydrogenase [NAD(+)], cytoplasmic (Gpd1l)
2. Palmityl-CoA + Glycerol 3-phosphate => Coenzyme A + LPA(16:0/0:0); enzyme: Glycerol-3-phosphate acyltransferase 2, mitochondrial (Gpat2)
3. Linoleoyl-CoA + LPA(16:0/0:0) => Coenzyme A + PA(16:0/18:2(9Z,12Z)); enzyme: 1-acylglycerol-3-phosphate O-acyltransferase 1
4. Transport: PA(16:0/18:2(9Z,12Z)) [Mitochondrial Outer Membrane] => PA(16:0/18:2(9Z,12Z)) [Mitochondrial Inner Membrane]
5. Cytidine triphosphate + PA(16:0/18:2(9Z,12Z)) => CDP-DG(16:0/18:2(9Z,12Z)) + Pyrophosphate; enzyme: Phosphatidate cytidylyltransferase (Cds2); EC 2.7.7.41
6. CDP-DG(16:0/18:2(9Z,12Z)) + Glycerol 3-phosphate => Cytidine monophosphate + PGP(16:0/18:2(9Z,12Z)); enzyme: CDP-diacylglycerol--glycerol-3-phosphate 3-phosphatidyltransferase (Pgs1); EC 2.7.8.5
7. Water + PGP(16:0/18:2(9Z,12Z)) => PG(16:0/18:2(9Z,12Z)) + Phosphate; enzyme: Phosphatidylglycerophosphatase and protein-tyrosine phosphatase 1 (Ptpmt1)
8. CDP-DG(18:2(9Z,12Z)/16:1(9Z)) + PG(16:0/18:2(9Z,12Z)) => Cytidine monophosphate + CL(16:0/18:2(9Z,12Z)/18:2(9Z,12Z)/16:1(9Z)); enzyme: Cardiolipin synthase (CMP-forming) (Crls1)

## Linked pathways
Glycolysis via Dihydroxyacetone phosphate

## Proteins
Phosphatidate cytidylyltransferase (Cds2, G3V8W2); Phosphatidylglycerophosphatase and protein-tyrosine phosphatase 1 (Ptpmt1, G3V7B6); CDP-diacylglycerol--glycerol-3-phosphate 3-phosphatidyltransferase (Pgs1, D4A5W8); Cardiolipin synthase (CMP-forming) (Crls1, Q5U2V5); Glycerol-3-phosphate dehydrogenase [NAD(+)] (Gpd1l, D3ZAP9); Glycerol-3-phosphate acyltransferase 2, mitochondrial (Gpat2, D3ZI76); 1-acylglycerol-3-phosphate O-acyltransferase 1

## Metabolites
CDP-DG(16:0/18:2(9Z,12Z)); CDP-DG(18:2(9Z,12Z)/16:1(9Z)); CL(16:0/18:2(9Z,12Z)/18:2(9Z,12Z)/16:1(9Z)); Coenzyme A; Cytidine monophosphate; Cytidine triphosphate; Dihydroxyacetone phosphate; Glycerol 3-phosphate; Hydrogen Ion; LPA(16:0/0:0); Linoleoyl-CoA; NAD; NADH; PA(16:0/18:2(9Z,12Z)); PG(16:0/18:2(9Z,12Z)); PGP(16:0/18:2(9Z,12Z)); Palmityl-CoA; Phosphate; Pyrophosphate; Water

## Description
Cardiolipin (CL) is an important component of the inner mitochondrial membrane where it constitutes about 20% of the total lipid composition. It is essential for the optimal function of numerous enzymes that are involved in mitochondrial energy metabolism (Wikipedia). Cardiolipin biosynthesis occurs mainly in the mitochondria, but there also exists an alternative synthesis route for CDP-diacylglycerol that takes place in the endoplasmic reticulum. This second route may supplement this pathway. All membrane-localized enzymes are coloured dark green in the image. First, dihydroxyacetone phosphate (or glycerone phosphate) from glycolysis is used by the cytosolic enzyme glycerol-3-phosphate dehydrogenase [NAD(+)] to synthesize sn-glycerol 3-phosphate. Second, the mitochondrial outer membrane enzyme glycerol-3-phosphate acyltransferase esterifies an acyl-group to the sn-1 position of sn-glycerol 3-phosphate to form 1-acyl-sn-glycerol 3-phosphate (lysophosphatidic acid or LPA). Third, the enzyme 1-acyl-sn-glycerol-3-phosphate acyltransferase converts LPA into phosphatidic acid (PA or 1,2-diacyl-sn-glycerol 3-phosphate) by esterifying an acyl-group to the sn-2 position of the glycerol backbone. PA is then transferred to the inner mitochondrial membrane to continue cardiolipin synthesis. Fourth, magnesium-dependent phosphatidate cytidylyltransferase catalyzes the conversion of PA into CDP-diacylglycerol. Fifth, CDP-diacylglycerol--glycerol-3-phosphate 3-phosphatidyltransferase synthesizes phosphatidylglycerophosphate (PGP). Sixth, phosphatidylglycerophosphatase and protein-tyrosine phosphatase dephosphorylates PGP to form phosphatidylglycerol (PG). Last, cardiolipin synthase catalyzes the synthesis of cardiolipin by transferring a phosphatidyl group from a second CDP-diacylglycerol to PG. It requires a divalent metal cation cofactor.